# Cardiolipin Biosynthesis CL(14:0/16:0/22:5(4Z,7Z,10Z,13Z,16Z)/18:4(6Z,9Z,12Z,15Z)) (SMP0274333)

Organism: Mus musculus
Category: Metabolite Pathway / Metabolic

## Reactions among these elements
1. Dihydroxyacetone phosphate + NADH => Glycerol 3-phosphate + NAD; enzyme: Glycerol-3-phosphate dehydrogenase [NAD(+)], cytoplasmic (Gpd1)
2. CDP-DG(14:0/16:0) + Glycerol 3-phosphate => PGP(14:0/16:0) + Cytidine monophosphate; enzyme: CDP-diacylglycerol--glycerol-3-phosphate 3-phosphatidyltransferase, mitochondrial
3. Tetradecanoyl-CoA  + Glycerol 3-phosphate => Coenzyme A + LysoPA(14:0/0:0); enzyme: Glycerol-3-phosphate acyltransferase (Gpam), glycerol-3-phosphate acyltransferase

## Proteins
Glycerol-3-phosphate dehydrogenase [NAD(+)], cytoplasmic (Gpd1, P13707); Glycerol-3-phosphate dehydrogenase [NAD(+)], cytoplasmic (Gpd1, Q5DTS5); 1-Acyl-sn-glycerol-3-phosphate acyltransferase epsilon (Agpat5, Q9D1E8); 1-acyl-sn-glycerol-3-phosphate acyltransferase epsilon (Agpat5, Q8CGN6); Phosphatidate cytidylyltransferase 2 (Cds2, Q99L43); Phosphatidate cytidylyltransferase 2 (Cds2, Q6NSU1); CDP-diacylglycerol--glycerol-3-phosphate 3-phosphatidyltransferase, mitochondrial (Pgs1, Q8BHF7); CDP-diacylglycerol--glycerol-3-phosphate 3-phosphatidyltransferase, mitochondrial (Pgs1, Q8R4R7); Phosphatidylglycerophosphatase and protein-tyrosine phosphatase 1 (Ptpmt1, Q66GT5); Phosphatidylglycerophosphatase and protein-tyrosine phosphatase 1 (Ptpmt1, Q9D622); Glycerol-3-phosphate acyltransferase; Cardiolipin synthase

## Genes in the diagram
Gpam, Crls1

## Metabolites
CDP-DG(14:0/16:0); Coenzyme A; Cytidine monophosphate; Cytidine triphosphate; Dihydroxyacetone phosphate; Glycerol 3-phosphate; Hydrogen Ion; LysoPA(14:0/0:0); NAD; NADH; PA(14:0/16:0); PG(16:0/16:0); PGP(14:0/16:0); Phosphate; Pyrophosphate; Tetradecanoyl-CoA ; Water

## Summary
Cardiolipin (CL) is an important component of the inner mitochondrial membrane where it constitutes about 20% of the total lipid composition. It is essential for the optimal function of numerous enzymes that are involved in mitochondrial energy metabolism (Wikipedia). Cardiolipin biosynthesis occurs mainly in the mitochondria, but there also exists an alternative synthesis route for CDP-diacylglycerol that takes place in the endoplasmic reticulum. This second route may supplement this pathway. All membrane-localized enzymes are coloured dark green in the image. First, dihydroxyacetone phosphate (or glycerone phosphate) from glycolysis is used by the cytosolic enzyme glycerol-3-phosphate dehydrogenase [NAD(+)] to synthesize sn-glycerol 3-phosphate. Second, the mitochondrial outer membrane enzyme glycerol-3-phosphate acyltransferase esterifies an acyl-group to the sn-1 position of sn-glycerol 3-phosphate to form 1-acyl-sn-glycerol 3-phosphate (lysophosphatidic acid or LPA). Third, the enzyme 1-acyl-sn-glycerol-3-phosphate acyltransferase converts LPA into phosphatidic acid (PA or 1,2-diacyl-sn-glycerol 3-phosphate) by esterifying an acyl-group to the sn-2 position of the glycerol backbone. PA is then transferred to the inner mitochondrial membrane to continue cardiolipin synthesis. Fourth, magnesium-dependent phosphatidate cytidylyltransferase catalyzes the conversion of PA into CDP-diacylglycerol. Fifth, CDP-diacylglycerol--glycerol-3-phosphate 3-phosphatidyltransferase synthesizes phosphatidylglycerophosphate (PGP). Sixth, phosphatidylglycerophosphatase and protein-tyrosine phosphatase dephosphorylates PGP to form phosphatidylglycerol (PG). Last, cardiolipin synthase catalyzes the synthesis of cardiolipin by transferring a phosphatidyl group from a second CDP-diacylglycerol to PG. It requires a divalent metal cation cofactor.

## References
PMID 3027100, PMID 3755721, PMID 3015943, PMID 1721057, PMID 16682971, PMID 16141072